One subsystem of SRR9222021.asm1 (Gibbons-Lab/2021_microbiome_course_data), a genome-scale metabolic model of an organism or community that the file does not name: 208 reactions and 73 genes (part 2 of 2).
The model file names no subsystems; reactions are grouped by the subsystem or pathway that their identifiers have in BiGG, VMH, KEGG or MetaCyc, so a group may be only a fragment of its pathway.

113. Magnesium transport in via proton symport (periplasm)
   H+ [periplasm] + Magnesium [periplasm] -> H+ [cytosol] + Magnesium [cytosol]
   Genes: k141_68_59

114. Passive diffusion
   M-Xylene [periplasm] <-> M-Xylene [cytosol]

115. Ammonia transport out via proton antiport
   H+ [periplasm] + Ammonium [cytosol] -> H+ [cytosol] + Ammonium [periplasm]
   Genes: k141_19_61

116. Nickel transport out via antiport (periplasm)
   H+ [periplasm] + Potassium [periplasm] + Nickel [cytosol] -> H+ [cytosol] + Potassium [cytosol] + Nickel [periplasm]
   Genes: (k141_68_66 and k141_98_4) or (k141_65_4 and k141_68_66 and k141_98_4)

117. Nitrate transport via ABC system (periplasm), EC 3.6.3.26
   ATP [cytosol] + H2O [cytosol] + Nitrate [periplasm] -> ADP [cytosol] + H+ [cytosol] + Nitrate [cytosol] + Phosphate [cytosol]
   Genes: k141_99_9

118. Ornithine transport via ABC system (periplasm), EC 3.6.3.21
   ATP [cytosol] + H2O [cytosol] + Ornithine [periplasm] -> ADP [cytosol] + H+ [cytosol] + Ornithine [cytosol] + Phosphate [cytosol]
   Genes: k141_25_157 or k141_75_19 or k141_81_13

119. Phosphatidate transport via ABC system (n-C12:0, periplasm)
   ATP [cytosol] + H2O [cytosol] + 1,2-didodecanoyl-sn-glycerol 3-phosphate [cytosol] -> ADP [cytosol] + H+ [cytosol] + 1,2-didodecanoyl-sn-glycerol 3-phosphate [periplasm] + Phosphate [cytosol]
   Genes: k141_24_11

120. Phosphatidate transport via ABC system (n-C14:0, periplasm)
   ATP [cytosol] + H2O [cytosol] + 1,2-ditetradecanoyl-sn-glycerol 3-phosphate [cytosol] -> ADP [cytosol] + H+ [cytosol] + 1,2-ditetradecanoyl-sn-glycerol 3-phosphate [periplasm] + Phosphate [cytosol]
   Genes: k141_24_11

121. Phosphatidate transport via ABC system (n-C14:1, periplasm)
   ATP [cytosol] + H2O [cytosol] + 1,2-ditetradec-7-enoyl-sn-glycerol 3-phosphate [cytosol] -> ADP [cytosol] + H+ [cytosol] + 1,2-ditetradec-7-enoyl-sn-glycerol 3-phosphate [periplasm] + Phosphate [cytosol]
   Genes: k141_24_11

122. Phosphatidate transport via ABC system (n-C16:0, periplasm)
   ATP [cytosol] + H2O [cytosol] + 1,2-dihexadecanoyl-sn-glycerol 3-phosphate [cytosol] -> ADP [cytosol] + H+ [cytosol] + 1,2-dihexadecanoyl-sn-glycerol 3-phosphate [periplasm] + Phosphate [cytosol]
   Genes: k141_24_11

123. Phosphatidate transport via ABC system (n-C16:1, periplasm)
   ATP [cytosol] + H2O [cytosol] + 1,2-dihexadec-9-enoyl-sn-glycerol 3-phosphate [cytosol] -> ADP [cytosol] + H+ [cytosol] + 1,2-dihexadec-9-enoyl-sn-glycerol 3-phosphate [periplasm] + Phosphate [cytosol]
   Genes: k141_24_11

124. Phosphatidate transport via ABC system (n-C18:0, periplasm)
   ATP [cytosol] + H2O [cytosol] + 1,2-dioctadecanoyl-sn-glycerol 3-phosphate [cytosol] -> ADP [cytosol] + H+ [cytosol] + 1,2-dioctadecanoyl-sn-glycerol 3-phosphate [periplasm] + Phosphate [cytosol]
   Genes: k141_24_11

125. Phosphatidate transport via ABC system (n-C18:1, periplasm)
   ATP [cytosol] + H2O [cytosol] + 1,2-dioctadec-11-enoyl-sn-glycerol 3-phosphate [cytosol] -> ADP [cytosol] + H+ [cytosol] + 1,2-dioctadec-11-enoyl-sn-glycerol 3-phosphate [periplasm] + Phosphate [cytosol]
   Genes: k141_24_11

126. Phosphatidylethanolamine transport via ABC system (n-C12:0, periplasm)
   ATP [cytosol] + H2O [cytosol] + Phosphatidylethanolamine (didodecanoyl, n-C12:0) [cytosol] -> ADP [cytosol] + H+ [cytosol] + Phosphatidylethanolamine (didodecanoyl, n-C12:0) [periplasm] + Phosphate [cytosol]
   Genes: k141_24_11

127. Phosphatidylethanolamine transport via ABC system (n-C14:0, periplasm)
   ATP [cytosol] + H2O [cytosol] + Phosphatidylethanolamine (ditetradecanoyl, n-C14:0) [cytosol] -> ADP [cytosol] + H+ [cytosol] + Phosphatidylethanolamine (ditetradecanoyl, n-C14:0) [periplasm] + Phosphate [cytosol]
   Genes: k141_24_11

128. Phosphatidylethanolamine transport via ABC system (n-C14:1, periplasm)
   ATP [cytosol] + H2O [cytosol] + Phosphatidylethanolamine (ditetradec-7-enoyl, n-C14:1) [cytosol] -> ADP [cytosol] + H+ [cytosol] + Phosphatidylethanolamine (ditetradec-7-enoyl, n-C14:1) [periplasm] + Phosphate [cytosol]
   Genes: k141_24_11

129. Phosphatidylethanolamine transport via ABC system (n-C16:0, periplasm)
   ATP [cytosol] + H2O [cytosol] + Phosphatidylethanolamine (dihexadecanoyl, n-C16:0) [cytosol] -> ADP [cytosol] + H+ [cytosol] + Phosphatidylethanolamine (dihexadecanoyl, n-C16:0) [periplasm] + Phosphate [cytosol]
   Genes: k141_24_11

130. Phosphatidylethanolamine transport via ABC system (n-C16:1, periplasm)
   ATP [cytosol] + H2O [cytosol] + Phosphatidylethanolamine (dihexadec-9enoyl, n-C16:1) [cytosol] -> ADP [cytosol] + H+ [cytosol] + Phosphatidylethanolamine (dihexadec-9enoyl, n-C16:1) [periplasm] + Phosphate [cytosol]
   Genes: k141_24_11

131. Phosphatidylethanolamine transport via ABC system (n-C18:0, periplasm)
   ATP [cytosol] + H2O [cytosol] + Phosphatidylethanolamine (dioctadecanoyl, n-C18:0) [cytosol] -> ADP [cytosol] + H+ [cytosol] + Phosphatidylethanolamine (dioctadecanoyl, n-C18:0) [periplasm] + Phosphate [cytosol]
   Genes: k141_24_11

132. Phosphatidylethanolamine transport via ABC system (n-C18:1, periplasm)
   ATP [cytosol] + H2O [cytosol] + Phosphatidylethanolamine (dioctadec-11-enoyl, n-C18:1) [cytosol] -> ADP [cytosol] + H+ [cytosol] + Phosphatidylethanolamine (dioctadec-11-enoyl, n-C18:1) [periplasm] + Phosphate [cytosol]
   Genes: k141_24_11

133. Phosphatidylglycerol transport via ABC system (n-C12:0, periplasm)
   ATP [cytosol] + H2O [cytosol] + Phosphatidylglycerol (didodecanoyl, n-C12:0) [cytosol] -> ADP [cytosol] + H+ [cytosol] + Phosphatidylglycerol (didodecanoyl, n-C12:0) [periplasm] + Phosphate [cytosol]
   Genes: k141_24_11

134. Phosphatidylglycerol transport via ABC system (n-C14:0, periplasm)
   ATP [cytosol] + H2O [cytosol] + Phosphatidylglycerol (ditetradecanoyl, n-C14:0) [cytosol] -> ADP [cytosol] + H+ [cytosol] + Phosphatidylglycerol (ditetradecanoyl, n-C14:0) [periplasm] + Phosphate [cytosol]
   Genes: k141_24_11

135. Phosphatidylglycerol transport via ABC system (n-C14:1, periplasm)
   ATP [cytosol] + H2O [cytosol] + Phosphatidylglycerol (ditetradec-7-enoyl, n-C14:1) [cytosol] -> ADP [cytosol] + H+ [cytosol] + Phosphatidylglycerol (ditetradec-7-enoyl, n-C14:1) [periplasm] + Phosphate [cytosol]
   Genes: k141_24_11

136. Phosphatidylglycerol transport via ABC system (n-C16:0, periplasm)
   ATP [cytosol] + H2O [cytosol] + Phosphatidylglycerol (dihexadecanoyl, n-C16:0) [cytosol] -> ADP [cytosol] + H+ [cytosol] + Phosphatidylglycerol (dihexadecanoyl, n-C16:0) [periplasm] + Phosphate [cytosol]
   Genes: k141_24_11

137. Phosphatidylglycerol transport via ABC system (n-C16:1, periplasm)
   ATP [cytosol] + H2O [cytosol] + Phosphatidylglycerol (dihexadec-9-enoyl, n-C16:1) [cytosol] -> ADP [cytosol] + H+ [cytosol] + Phosphatidylglycerol (dihexadec-9-enoyl, n-C16:1) [periplasm] + Phosphate [cytosol]
   Genes: k141_24_11

138. Phosphatidylglycerol transport via ABC system (n-C18:0, periplasm)
   ATP [cytosol] + H2O [cytosol] + Phosphatidylglycerol (dioctadecanoyl, n-C18:0) [cytosol] -> ADP [cytosol] + H+ [cytosol] + Phosphatidylglycerol (dioctadecanoyl, n-C18:0) [periplasm] + Phosphate [cytosol]
   Genes: k141_24_11

139. Phosphatidylglycerol transport via ABC system (n-C18:1, periplasm)
   ATP [cytosol] + H2O [cytosol] + Phosphatidylglycerol (dioctadec-11-enoyl, n-C18:1) [cytosol] -> ADP [cytosol] + H+ [cytosol] + Phosphatidylglycerol (dioctadec-11-enoyl, n-C18:1) [periplasm] + Phosphate [cytosol]
   Genes: k141_24_11

140. Phosphatidylglycerophosphate transport via ABC system (n-C12:0, periplasm)
   ATP [cytosol] + H2O [cytosol] + Phosphatidylglycerophosphate (didodecanoyl, n-C12:0) [cytosol] -> ADP [cytosol] + H+ [cytosol] + Phosphatidylglycerophosphate (didodecanoyl, n-C12:0) [periplasm] + Phosphate [cytosol]
   Genes: k141_24_11

141. Phosphatidylglycerophosphate transport via ABC system (n-C14:0, periplasm)
   ATP [cytosol] + H2O [cytosol] + Phosphatidylglycerophosphate (ditetradecanoyl, n-C14:0) [cytosol] -> ADP [cytosol] + H+ [cytosol] + Phosphatidylglycerophosphate (ditetradecanoyl, n-C14:0) [periplasm] + Phosphate [cytosol]
   Genes: k141_24_11

142. Phosphatidylglycerophosphate transport via ABC system (n-C14:1, periplasm)
   ATP [cytosol] + H2O [cytosol] + Phosphatidylglycerophosphate (ditetradec-7-enoyl, n-C14:1) [cytosol] -> ADP [cytosol] + H+ [cytosol] + Phosphatidylglycerophosphate (ditetradec-7-enoyl, n-C14:1) [periplasm] + Phosphate [cytosol]
   Genes: k141_24_11

143. Phosphatidylglycerophosphate transport via ABC system (n-C16:0, periplasm)
   ATP [cytosol] + H2O [cytosol] + Phosphatidylglycerophosphate (dihexadecanoyl, n-C16:0) [cytosol] -> ADP [cytosol] + H+ [cytosol] + Phosphatidylglycerophosphate (dihexadecanoyl, n-C16:0) [periplasm] + Phosphate [cytosol]
   Genes: k141_24_11

144. Phosphatidylglycerophosphate transport via ABC system (n-C16:1, periplasm)
   ATP [cytosol] + H2O [cytosol] + Phosphatidylglycerophosphate (dihexadec-9-enoyl, n-C16:1) [cytosol] -> ADP [cytosol] + H+ [cytosol] + Phosphatidylglycerophosphate (dihexadec-9-enoyl, n-C16:1) [periplasm] + Phosphate [cytosol]
   Genes: k141_24_11

145. Phosphatidylglycerophosphate transport via ABC system (n-C18:0, periplasm)
   ATP [cytosol] + H2O [cytosol] + Phosphatidylglycerophosphate (dioctadecanoyl, n-C18:0) [cytosol] -> ADP [cytosol] + H+ [cytosol] + Phosphatidylglycerophosphate (dioctadecanoyl, n-C18:0) [periplasm] + Phosphate [cytosol]
   Genes: k141_24_11

146. Phosphatidylglycerophosphate transport via ABC system (n-C18:1, periplasm)
   ATP [cytosol] + H2O [cytosol] + Phosphatidylglycerophosphate (dioctadec-11-enoyl, n-C18:1) [cytosol] -> ADP [cytosol] + H+ [cytosol] + Phosphatidylglycerophosphate (dioctadec-11-enoyl, n-C18:1) [periplasm] + Phosphate [cytosol]
   Genes: k141_24_11

147. Protoheme transport via ABC system  periplasm to cytosol
   ATP [cytosol] + H2O [cytosol] + Protoheme [periplasm] -> ADP [cytosol] + H+ [cytosol] + Protoheme [cytosol] + Phosphate [cytosol]
   Genes: k141_91_39 and k141_91_48

148. Phosphate transport in via three Na+ symporter (periplasm)
   3 Sodium [periplasm] + Phosphate [periplasm] -> 3 Sodium [cytosol] + Phosphate [cytosol]
   Genes: k141_51_10

149. Inorganic diphosphatase (one proton translocation) (periplasm), EC 3.6.1.1
   H2O [cytosol] + Diphosphate [cytosol] -> H+ [periplasm] + 2 Phosphate [cytosol]
   Genes: k141_116_60

150. L-Prolinylglycine (Pro-Gly) transport via ABC system (periplasm)
   ATP [cytosol] + H2O [cytosol] + L-Prolinylglycine [periplasm] -> ADP [cytosol] + H+ [cytosol] + Phosphate [cytosol] + L-Prolinylglycine [cytosol]

151. L-proline transport via ABC system (periplasm)
   ATP [cytosol] + H2O [cytosol] + L-Proline [periplasm] -> ADP [cytosol] + H+ [cytosol] + Phosphate [cytosol] + L-Proline [cytosol]
   Genes: k141_116_72 or k141_118_30 or k141_18_24 or k141_25_137 or (k141_118_30 and k141_25_138) or (k141_25_137 and k141_25_138)

152. Putrescine transport via ABC system (periplasm), EC 3.6.3.31
   ATP [cytosol] + H2O [cytosol] + Putrescine [periplasm] -> ADP [cytosol] + H+ [cytosol] + Phosphate [cytosol] + Putrescine [cytosol]
   Genes: k141_106_6 or (k141_106_3 and k141_106_4) or (k141_106_4 and k141_106_6) or (k141_106_3 and k141_106_4 and k141_106_5) or (k141_106_4 and k141_106_5 and k141_106_6) or (k141_106_3 and k141_106_4 and k141_106_5 and k141_106_6)

153. Putrescine transport in via proton symport
   H+ [periplasm] + Putrescine [periplasm] -> H+ [cytosol] + Putrescine [cytosol]
   Genes: k141_125_46

154. P methyltoluene passive diffusion
   P-methyltoluene [periplasm] -> P-methyltoluene [cytosol]

155. R 3 Hydroxy acid transport diffusion C70   periplasm
   3 hydroxyheptanoic acid [periplasm] <-> 3 hydroxyheptanoic acid [cytosol]

156. R 3 Hydroxyphenyl acid transport diffusion C50   periplasm
   3 Hydroxy 5 phenylpentanoic acic [periplasm] <-> 3 Hydroxy 5 phenylpentanoic acic [cytosol]

157. R 3 Hydroxyphenyl acid transport diffusion C60   periplasm
   3 Hydroxy 6 phenylhexanoic acid [periplasm] <-> 3 Hydroxy 6 phenylhexanoic acid [cytosol]

158. R 3 Hydroxyphenyl acid transport diffusion C70   periplasm
   3 Hydroxy 7 phenylheptanoic acid [periplasm] <-> 3 Hydroxy 7 phenylheptanoic acid [cytosol]

159. R 3 Hydroxyphenyl acid transport diffusion C80   periplasm
   3 Hydroxy 8 phenyloctanoic acid [periplasm] <-> 3 Hydroxy 8 phenyloctanoic acid [cytosol]

160. D-ribose transport via ABC system (periplasm), EC 3.6.3.17
   ATP [cytosol] + H2O [cytosol] + D-Ribose [periplasm] -> ADP [cytosol] + H+ [cytosol] + Phosphate [cytosol] + D-Ribose [cytosol]
   Genes: k141_81_13

161. L-rhamnose transport via proton symport (periplasm)
   H+ [periplasm] + L-Rhamnose [periplasm] -> H+ [cytosol] + L-Rhamnose [cytosol]
   Genes: k141_35_67

162. Salmochelin S4 transport via ABC system periplasm
   ATP [cytosol] + H2O [cytosol] + Salmochelin-S4 [cytosol] -> ADP [cytosol] + H+ [cytosol] + Phosphate [cytosol] + Salmochelin-S4 [periplasm]
   Genes: k141_24_11

163. Salmochelin SX facilitated transport periplasm
   Salmochelin-SX [periplasm] <-> Salmochelin-SX [cytosol]

164. Sulfite transport via ABC system (periplasm)
   ATP [cytosol] + H2O [cytosol] + Sulfite [periplasm] -> ADP [cytosol] + H+ [cytosol] + Phosphate [cytosol] + Sulfite [cytosol]
   Genes: k141_39_75

165. Sucrose transport via PEP:Pyr  (periplasm)
   Phosphoenolpyruvate [cytosol] + Sucrose [periplasm] -> Pyruvate [cytosol] + Sucrose 6-phosphate [cytosol]
   Genes: k141_65_76

166. D-tartrate transport via proton symport (3 H) (periplasm)
   3 H+ [periplasm] + D-tartrate [periplasm] -> 3 H+ [cytosol] + D-tartrate [cytosol]
   Genes: k141_25_148

167. Thymidine transport in via proton symport (periplasm)
   H+ [periplasm] + Thymidine [periplasm] -> H+ [cytosol] + Thymidine [cytosol]
   Genes: k141_128_61

168. L-threonine transport via ABC system (periplasm)
   ATP [cytosol] + H2O [cytosol] + L-Threonine [periplasm] -> ADP [cytosol] + H+ [cytosol] + Phosphate [cytosol] + L-Threonine [cytosol]
   Genes: k141_18_24

169. Trinitrotoluene transport via diffusion  periplasm to cytosol  irreversible
   2 4 6 Trinitrotoluene [periplasm] -> 2 4 6 Trinitrotoluene [cytosol]

170. Toluene transport via diffusion
   Toluene [periplasm] -> Toluene [cytosol]

171. Trehalose transport via PEP:Pyr PTS (periplasm), EC 2.7.1.69
   Phosphoenolpyruvate [cytosol] + Trehalose [periplasm] -> Pyruvate [cytosol] + Alpha,alpha'-Trehalose 6-phosphate [cytosol]
   Genes: k141_65_76

172. Tetracycline transport
   H+ [periplasm] + Tetracycline [periplasm] -> H+ [cytosol] + Tetracycline [cytosol]

173. Uric acid transporter
   H+ [periplasm] + Urate [periplasm] -> H+ [cytosol] + Urate [cytosol]
   Genes: k141_123_56

174. Urea transport via facilitate diffusion (periplasm)
   Urea [periplasm] <-> Urea [cytosol]
   Genes: k141_49_53

175. Uridine transport in via proton symport (periplasm)
   H+ [periplasm] + Uridine [periplasm] -> H+ [cytosol] + Uridine [cytosol]

176. L-valine transport via ABC system (periplasm)
   ATP [cytosol] + H2O [cytosol] + L-Valine [periplasm] -> ADP [cytosol] + H+ [cytosol] + Phosphate [cytosol] + L-Valine [cytosol]
   Genes: k141_116_72 or k141_18_24 or (k141_118_30 and k141_18_24)

177. Xanthine transport in via proton symport (periplasm)
   H+ [periplasm] + Xanthine [periplasm] -> H+ [cytosol] + Xanthine [cytosol]
   Genes: k141_106_7 or k141_123_56

178. Xanthine reversible transport (periplasm)
   Xanthine [periplasm] <-> Xanthine [cytosol]

179. D-xylose transport in via proton symport (periplasm)
   H+ [periplasm] + D-Xylose [periplasm] -> H+ [cytosol] + D-Xylose [cytosol]
   Genes: k141_75_44

180. Zinc transport out via antiport (periplasm)
   H+ [periplasm] + Potassium [periplasm] + Zinc [cytosol] -> H+ [cytosol] + Potassium [cytosol] + Zinc [periplasm]
   Genes: (k141_68_66 and k141_98_4) or (k141_65_4 and k141_68_66 and k141_98_4)

181. L-arabinose transport via ABC system (periplasm), EC 3.6.3.17
   L-Arabinose [periplasm] + ATP [cytosol] + H2O [cytosol] -> ADP [cytosol] + L-Arabinose [cytosol] + H+ [cytosol] + Phosphate [cytosol]
   Genes: k141_131_66

182. L-arabinose transport via proton antiport (periplasm)
   L-Arabinose [cytosol] + H+ [periplasm] -> L-Arabinose [periplasm] + H+ [cytosol]
   Genes: k141_125_16

183. L-arabinose transport via proton symport (periplasm)
   L-Arabinose [periplasm] + H+ [periplasm] -> L-Arabinose [cytosol] + H+ [cytosol]
   Genes: k141_75_44

184. D-carnitine transport via ABC system (periplasm)
   ATP [cytosol] + D-Carnitine [periplasm] + H2O [cytosol] -> ADP [cytosol] + D-Carnitine [cytosol] + H+ [cytosol] + Phosphate [cytosol]
   Genes: k141_25_137 and k141_25_138

185. L-carnitine/D-carnitine antiporter (periplasm)
   D-Carnitine [cytosol] + L-Carnitine [periplasm] -> D-Carnitine [periplasm] + L-Carnitine [cytosol]

186. Chromate transport via ABC system (periplasm)
   ATP [cytosol] + Chromate [periplasm] + H2O [cytosol] -> ADP [cytosol] + Chromate [cytosol] + H+ [cytosol] + Phosphate [cytosol]
   Genes: k141_39_75

187. Chromate transport out via proton antiport (cytoplasm to periplasm)
   Chromate [cytosol] + H+ [periplasm] -> Chromate [periplasm] + H+ [cytosol]
   Genes: k141_107_29

188. L-cysteine export via ABC system (cytoplasm to periplasm), EC 3.6.3.21
   ATP [cytosol] + L-Cysteine [cytosol] + H2O [cytosol] -> ADP [cytosol] + L-Cysteine [periplasm] + H+ [cytosol] + Phosphate [cytosol]
   Genes: k141_24_11

189. L-cysteine uptake via ABC system (periplasm), EC 3.6.3.21
   ATP [cytosol] + L-Cysteine [periplasm] + H2O [cytosol] -> ADP [cytosol] + L-Cysteine [cytosol] + H+ [cytosol] + Phosphate [cytosol]
   Genes: k141_116_72

190. D-arabinose transport via ABC system (periplasm)
   D Arabinose [periplasm] + ATP [cytosol] + H2O [cytosol] -> ADP [cytosol] + D Arabinose [cytosol] + H+ [cytosol] + Phosphate [cytosol]
   Genes: k141_131_66

191. D-arabinose transport via proton antiport (periplasm)
   D Arabinose [cytosol] + H+ [periplasm] -> D Arabinose [periplasm] + H+ [cytosol]
   Genes: k141_125_16

192. D-arabinose transport via proton symport (periplasm)
   D Arabinose [periplasm] + H+ [periplasm] -> D Arabinose [cytosol] + H+ [cytosol]
   Genes: k141_75_44

193. Iron (II) transport via ABC system (GTP) (periplasm)
   Fe2+ [periplasm] + GTP [cytosol] + H2O [cytosol] -> Fe2+ [cytosol] + GDP [cytosol] + H+ [cytosol] + Phosphate [cytosol]
   Genes: k141_79_12

194. Iron(II) transport out via antiport (periplasm)
   Fe2+ [cytosol] + H+ [periplasm] + Potassium [periplasm] -> Fe2+ [periplasm] + H+ [cytosol] + Potassium [cytosol]
   Genes: (k141_68_66 and k141_98_4) or (k141_65_4 and k141_68_66 and k141_98_4)

195. Glycine betaine transport via ABC system (periplasm)
   ATP [cytosol] + Glycine betaine [periplasm] + H2O [cytosol] -> ADP [cytosol] + Glycine betaine [cytosol] + H+ [cytosol] + Phosphate [cytosol]
   Genes: k141_118_30 or k141_25_137 or (k141_118_30 and k141_25_138) or (k141_25_137 and k141_25_138) or (k141_25_137 and k141_25_138 and k141_25_139)

196. Glycine betaine transport via proton antiport (periplasm)
   Glycine betaine [cytosol] + H+ [periplasm] -> Glycine betaine [periplasm] + H+ [cytosol]

197. Glycine transport in via sodium symport (periplasm)
   Glycine [periplasm] + Sodium [periplasm] -> Glycine [cytosol] + Sodium [cytosol]
   Genes: k141_51_27

198. Glycine transport via facillitated diffusion
   Glycine [cytosol] <-> Glycine [periplasm]
   Genes: k141_49_53

199. L-lysine transport via ABC system (periplasm), EC 3.6.3.21
   ATP [cytosol] + H2O [cytosol] + L-Lysine [periplasm] -> ADP [cytosol] + H+ [cytosol] + L-Lysine [cytosol] + Phosphate [cytosol]
   Genes: k141_25_157 or k141_75_19 or k141_81_13 or (k141_116_72 and k141_75_19)

200. L-lysine transport out via proton antiport (cytoplasm to periplasm)
   H+ [periplasm] + L-Lysine [cytosol] -> H+ [cytosol] + L-Lysine [periplasm]
   Genes: k141_33_1

201. Melibiose transport in via symport (periplasm)
   H+ [periplasm] + Melibiose [periplasm] -> H+ [cytosol] + Melibiose [cytosol]

202. Melibiose transport in via antiport (periplasm)
   H+ [periplasm] + Melibiose [cytosol] -> H+ [cytosol] + Melibiose [periplasm]
   Genes: k141_125_16

203. Manganese transport in via permease (no H+)
   Manganese [cytosol] -> Manganese [periplasm]
   Genes: k141_128_124

204. Manganese (Mn+2) transport in via proton symport (periplasm)
   H+ [periplasm] + Manganese [periplasm] -> H+ [cytosol] + Manganese [cytosol]
   Genes: k141_39_92 or k141_6_6

205. Spermidine transport via ABC system (periplasm), EC 3.6.3.31
   ATP [cytosol] + H2O [cytosol] + Spermidine [periplasm] -> ADP [cytosol] + H+ [cytosol] + Phosphate [cytosol] + Spermidine [cytosol]
   Genes: k141_106_6 or (k141_106_4 and k141_106_6) or (k141_106_4 and k141_106_5 and k141_106_6)

206. Spermidine transport out via proton antiport (periplasm)
   H+ [periplasm] + Spermidine [cytosol] -> H+ [cytosol] + Spermidine [periplasm]

207. Uracil transport in via proton symport (periplasm)
   H+ [periplasm] + Uracil [periplasm] -> H+ [cytosol] + Uracil [cytosol]
   Genes: k141_106_7 or k141_123_56

208. Uracil export via facillitated diffusion (periplasm)
   Uracil [cytosol] -> Uracil [periplasm]

Subsystem: Transport, Inner Membrane